Organism: Homo sapiens

Associated metabolites
PA(22:2(13Z,16Z)/22:5(4Z,7Z,10Z,13Z,19Z)-O(16,17)); PA(22:2(13Z,16Z)/22:5(7Z,10Z,13Z,16Z,19Z)); PA(22:2(13Z,16Z)/22:6(4Z,7Z,10Z,12E,16Z,19Z)-OH(14)); PA(22:2(13Z,16Z)/22:6(4Z,7Z,10Z,13E,15E,19Z)-OH(17)); PA(22:2(13Z,16Z)/22:6(4Z,7Z,10Z,13Z,16Z,19Z)); PA(22:2(13Z,16Z)/22:6(4Z,7Z,11E,13Z,15E,19Z)-2OH(10S,17)); PA(22:2(13Z,16Z)/22:6(4Z,8Z,10Z,13Z,16Z,19Z)-OH(7)); PA(22:2(13Z,16Z)/22:6(5Z,7Z,10Z,13Z,16Z,19Z)-OH(4)); PA(22:2(13Z,16Z)/22:6(5Z,8E,10Z,13Z,15E,19Z)-2OH(7S, 17S)); PA(22:2(13Z,16Z)/24:0); PA(22:2(13Z,16Z)/24:1(15Z)); PA(22:2(13Z,16Z)/5-iso PGF2VI); PA(22:2(13Z,16Z)/6 keto-PGF1alpha); PA(22:2(13Z,16Z)/LTE4); PA(22:2(13Z,16Z)/PGD1); PA(22:2(13Z,16Z)/PGD2); PA(22:2(13Z,16Z)/PGE1); PA(22:2(13Z,16Z)/PGE2); PA(22:2(13Z,16Z)/PGF1alpha); PA(22:2(13Z,16Z)/PGF2alpha); PA(22:2(13Z,16Z)/PGJ2); PA(22:2(13Z,16Z)/TXB2); PA(22:4(7Z,10Z,13Z,16Z)/14:0); PA(22:4(7Z,10Z,13Z,16Z)/14:1(9Z)); PA(22:4(7Z,10Z,13Z,16Z)/15:0); PA(22:4(7Z,10Z,13Z,16Z)/16:0); PA(22:4(7Z,10Z,13Z,16Z)/16:1(9Z)); PA(22:4(7Z,10Z,13Z,16Z)/18:0); PA(22:4(7Z,10Z,13Z,16Z)/18:1(11Z)); PA(22:4(7Z,10Z,13Z,16Z)/18:1(12Z)-2OH(9,10)); PA(22:4(7Z,10Z,13Z,16Z)/18:1(12Z)-O(9S,10R)); PA(22:4(7Z,10Z,13Z,16Z)/18:1(9Z)); PA(22:4(7Z,10Z,13Z,16Z)/18:1(9Z)-O(12,13)); PA(22:4(7Z,10Z,13Z,16Z)/18:2(10E,12Z)+=O(9)); PA(22:4(7Z,10Z,13Z,16Z)/18:2(9Z,11E)+=O(13)); PA(22:4(7Z,10Z,13Z,16Z)/18:2(9Z,12Z)); PA(22:4(7Z,10Z,13Z,16Z)/18:3(10,12,15)-OH(9)); PA(22:4(7Z,10Z,13Z,16Z)/18:3(6Z,9Z,12Z)); PA(22:4(7Z,10Z,13Z,16Z)/18:3(9,11,15)-OH(13)); PA(22:4(7Z,10Z,13Z,16Z)/18:3(9Z,12Z,15Z)); PA(22:4(7Z,10Z,13Z,16Z)/18:4(6Z,9Z,12Z,15Z)); PA(22:4(7Z,10Z,13Z,16Z)/20:0); PA(22:4(7Z,10Z,13Z,16Z)/20:1(11Z)); PA(22:4(7Z,10Z,13Z,16Z)/20:2(11Z,14Z)); PA(22:4(7Z,10Z,13Z,16Z)/20:3(5Z,11Z,14Z)-O(8,9)); PA(22:4(7Z,10Z,13Z,16Z)/20:3(5Z,8Z,11Z)); PA(22:4(7Z,10Z,13Z,16Z)/20:3(5Z,8Z,11Z)-O(14R,15S)); PA(22:4(7Z,10Z,13Z,16Z)/20:3(5Z,8Z,14Z)-O(11S,12R)); PA(22:4(7Z,10Z,13Z,16Z)/20:3(6,8,11)-OH(5)); PA(22:4(7Z,10Z,13Z,16Z)/20:3(8Z,11Z,14Z)); PA(22:4(7Z,10Z,13Z,16Z)/20:3(8Z,11Z,14Z)-2OH(5,6)); PA(22:4(7Z,10Z,13Z,16Z)/20:3(8Z,11Z,14Z)-O(5,6)); PA(22:4(7Z,10Z,13Z,16Z)/20:4(5E,8Z,12Z,14Z)-OH(11R)); PA(22:4(7Z,10Z,13Z,16Z)/20:4(5Z,7E,11Z,14Z)-OH(9)); PA(22:4(7Z,10Z,13Z,16Z)/20:4(5Z,8Z,10E,14Z)-OH(12S)); PA(22:4(7Z,10Z,13Z,16Z)/20:4(5Z,8Z,11Z,13E)+=O(15)); PA(22:4(7Z,10Z,13Z,16Z)/20:4(5Z,8Z,11Z,13E)-OH(15S)); PA(22:4(7Z,10Z,13Z,16Z)/20:4(5Z,8Z,11Z,14Z)); PA(22:4(7Z,10Z,13Z,16Z)/20:4(5Z,8Z,11Z,14Z)-OH(16R)); PA(22:4(7Z,10Z,13Z,16Z)/20:4(5Z,8Z,11Z,14Z)-OH(17)); PA(22:4(7Z,10Z,13Z,16Z)/20:4(5Z,8Z,11Z,14Z)-OH(18R)); PA(22:4(7Z,10Z,13Z,16Z)/20:4(5Z,8Z,11Z,14Z)-OH(19S)); PA(22:4(7Z,10Z,13Z,16Z)/20:4(5Z,8Z,11Z,14Z)-OH(20)); PA(22:4(7Z,10Z,13Z,16Z)/20:4(6E,8Z,11Z,13E)-2OH(5S,15S)); PA(22:4(7Z,10Z,13Z,16Z)/20:4(6E,8Z,11Z,14Z)+=O(5)); PA(22:4(7Z,10Z,13Z,16Z)/20:4(6E,8Z,11Z,14Z)-OH(5S)); PA(22:4(7Z,10Z,13Z,16Z)/20:4(6Z,8E,10E,14Z)-2OH(5S,12R)); PA(22:4(7Z,10Z,13Z,16Z)/20:4(7E,9E,11Z,13E)-3OH(5S,6R,15S)); PA(22:4(7Z,10Z,13Z,16Z)/20:4(8Z,11Z,14Z,17Z)); PA(22:4(7Z,10Z,13Z,16Z)/20:4(8Z,11Z,14Z,17Z)-2OH(5S,6R)); PA(22:4(7Z,10Z,13Z,16Z)/20:5(5Z,8Z,10E,14Z,17Z)-OH(12)); PA(22:4(7Z,10Z,13Z,16Z)/20:5(5Z,8Z,11Z,14Z,16E)-OH(18)); PA(22:4(7Z,10Z,13Z,16Z)/20:5(5Z,8Z,11Z,14Z,16E)-OH(18R)); PA(22:4(7Z,10Z,13Z,16Z)/20:5(5Z,8Z,11Z,14Z,17Z)); PA(22:4(7Z,10Z,13Z,16Z)/20:5(6E,8Z,11Z,14Z,17Z)-OH(5)); PA(22:4(7Z,10Z,13Z,16Z)/20:5(7Z,9Z,11E,13E,17Z)-3OH(5,6,15)); PA(22:4(7Z,10Z,13Z,16Z)/22:0); PA(22:4(7Z,10Z,13Z,16Z)/22:1(13Z)); PA(22:4(7Z,10Z,13Z,16Z)/22:2(13Z,16Z)); PA(22:4(7Z,10Z,13Z,16Z)/22:4(7Z,10Z,13Z,16Z)); PA(22:4(7Z,10Z,13Z,16Z)/22:5(4Z,7Z,10Z,13Z,16Z)); PA(22:4(7Z,10Z,13Z,16Z)/22:5(4Z,7Z,10Z,13Z,19Z)-O(16,17)); PA(22:4(7Z,10Z,13Z,16Z)/22:5(7Z,10Z,13Z,16Z,19Z)); PA(22:4(7Z,10Z,13Z,16Z)/22:6(4Z,7Z,10Z,12E,16Z,19Z)-OH(14)); PA(22:4(7Z,10Z,13Z,16Z)/22:6(4Z,7Z,10Z,13E,15E,19Z)-OH(17)); PA(22:4(7Z,10Z,13Z,16Z)/22:6(4Z,7Z,10Z,13Z,16Z,19Z)); PA(22:4(7Z,10Z,13Z,16Z)/22:6(4Z,7Z,11E,13Z,15E,19Z)-2OH(10S,17)); PA(22:4(7Z,10Z,13Z,16Z)/22:6(4Z,8Z,10Z,13Z,16Z,19Z)-OH(7)); PA(22:4(7Z,10Z,13Z,16Z)/22:6(5Z,7Z,10Z,13Z,16Z,19Z)-OH(4)); PA(22:4(7Z,10Z,13Z,16Z)/22:6(5Z,8E,10Z,13Z,15E,19Z)-2OH(7S, 17S)); PA(22:4(7Z,10Z,13Z,16Z)/24:0); PA(22:4(7Z,10Z,13Z,16Z)/24:1(15Z)); PA(22:4(7Z,10Z,13Z,16Z)/5-iso PGF2VI); PA(22:4(7Z,10Z,13Z,16Z)/6 keto-PGF1alpha); PA(22:4(7Z,10Z,13Z,16Z)/LTE4); PA(22:4(7Z,10Z,13Z,16Z)/PGD1); PA(22:4(7Z,10Z,13Z,16Z)/PGD2); PA(22:4(7Z,10Z,13Z,16Z)/PGE1); PA(22:4(7Z,10Z,13Z,16Z)/PGE2); PA(22:4(7Z,10Z,13Z,16Z)/PGF1alpha); PA(22:4(7Z,10Z,13Z,16Z)/PGF2alpha); PA(22:4(7Z,10Z,13Z,16Z)/PGJ2); PA(22:4(7Z,10Z,13Z,16Z)/TXB2); PA(22:5(4Z,7Z,10Z,13Z,16Z)/14:0); PA(22:5(4Z,7Z,10Z,13Z,16Z)/14:1(9Z)); PA(22:5(4Z,7Z,10Z,13Z,16Z)/15:0); PA(22:5(4Z,7Z,10Z,13Z,16Z)/16:0); PA(22:5(4Z,7Z,10Z,13Z,16Z)/16:1(9Z)); PA(22:5(4Z,7Z,10Z,13Z,16Z)/18:0); PA(22:5(4Z,7Z,10Z,13Z,16Z)/18:1(11Z)); PA(22:5(4Z,7Z,10Z,13Z,16Z)/18:1(12Z)-2OH(9,10)); PA(22:5(4Z,7Z,10Z,13Z,16Z)/18:1(12Z)-O(9S,10R)); PA(22:5(4Z,7Z,10Z,13Z,16Z)/18:1(9Z)); PA(22:5(4Z,7Z,10Z,13Z,16Z)/18:1(9Z)-O(12,13)); PA(22:5(4Z,7Z,10Z,13Z,16Z)/18:2(10E,12Z)+=O(9)); PA(22:5(4Z,7Z,10Z,13Z,16Z)/18:2(9Z,11E)+=O(13)); PA(22:5(4Z,7Z,10Z,13Z,16Z)/18:2(9Z,12Z)); PA(22:5(4Z,7Z,10Z,13Z,16Z)/18:3(10,12,15)-OH(9)); PA(22:5(4Z,7Z,10Z,13Z,16Z)/18:3(6Z,9Z,12Z)); PA(22:5(4Z,7Z,10Z,13Z,16Z)/18:3(9,11,15)-OH(13)); PA(22:5(4Z,7Z,10Z,13Z,16Z)/18:3(9Z,12Z,15Z)); PA(22:5(4Z,7Z,10Z,13Z,16Z)/18:4(6Z,9Z,12Z,15Z)); PA(22:5(4Z,7Z,10Z,13Z,16Z)/20:0); PA(22:5(4Z,7Z,10Z,13Z,16Z)/20:1(11Z)); PA(22:5(4Z,7Z,10Z,13Z,16Z)/20:2(11Z,14Z)); PA(22:5(4Z,7Z,10Z,13Z,16Z)/20:3(5Z,11Z,14Z)-O(8,9)); PA(22:5(4Z,7Z,10Z,13Z,16Z)/20:3(5Z,8Z,11Z)); PA(22:5(4Z,7Z,10Z,13Z,16Z)/20:3(5Z,8Z,11Z)-O(14R,15S)); PA(22:5(4Z,7Z,10Z,13Z,16Z)/20:3(5Z,8Z,14Z)-O(11S,12R)); PA(22:5(4Z,7Z,10Z,13Z,16Z)/20:3(6,8,11)-OH(5)); PA(22:5(4Z,7Z,10Z,13Z,16Z)/20:3(8Z,11Z,14Z)); PA(22:5(4Z,7Z,10Z,13Z,16Z)/20:3(8Z,11Z,14Z)-2OH(5,6)); PA(22:5(4Z,7Z,10Z,13Z,16Z)/20:3(8Z,11Z,14Z)-O(5,6)); PA(22:5(4Z,7Z,10Z,13Z,16Z)/20:4(5E,8Z,12Z,14Z)-OH(11R)); PA(22:5(4Z,7Z,10Z,13Z,16Z)/20:4(5Z,7E,11Z,14Z)-OH(9)); PA(22:5(4Z,7Z,10Z,13Z,16Z)/20:4(5Z,8Z,10E,14Z)-OH(12S)); PA(22:5(4Z,7Z,10Z,13Z,16Z)/20:4(5Z,8Z,11Z,13E)+=O(15)); PA(22:5(4Z,7Z,10Z,13Z,16Z)/20:4(5Z,8Z,11Z,13E)-OH(15S)); PA(22:5(4Z,7Z,10Z,13Z,16Z)/20:4(5Z,8Z,11Z,14Z)); PA(22:5(4Z,7Z,10Z,13Z,16Z)/20:4(5Z,8Z,11Z,14Z)-OH(16R)); PA(22:5(4Z,7Z,10Z,13Z,16Z)/20:4(5Z,8Z,11Z,14Z)-OH(18R)); PA(22:5(4Z,7Z,10Z,13Z,16Z)/20:4(5Z,8Z,11Z,14Z)-OH(19S)); PA(22:5(4Z,7Z,10Z,13Z,16Z)/20:4(5Z,8Z,11Z,14Z)-OH(20)); PA(22:5(4Z,7Z,10Z,13Z,16Z)/20:4(6E,8Z,11Z,13E)-2OH(5S,15S)); PA(22:5(4Z,7Z,10Z,13Z,16Z)/20:4(6E,8Z,11Z,14Z)+=O(5)); PA(22:5(4Z,7Z,10Z,13Z,16Z)/20:4(6E,8Z,11Z,14Z)-OH(5S)); PA(22:5(4Z,7Z,10Z,13Z,16Z)/20:4(6Z,8E,10E,14Z)-2OH(5S,12R)); PA(22:5(4Z,7Z,10Z,13Z,16Z)/20:4(7E,9E,11Z,13E)-3OH(5S,6R,15S)); PA(22:5(4Z,7Z,10Z,13Z,16Z)/20:4(8Z,11Z,14Z,17Z)); PA(22:5(4Z,7Z,10Z,13Z,16Z)/20:4(8Z,11Z,14Z,17Z)-2OH(5S,6R)); PA(22:5(4Z,7Z,10Z,13Z,16Z)/20:5(5Z,8Z,10E,14Z,17Z)-OH(12)); PA(22:5(4Z,7Z,10Z,13Z,16Z)/20:5(5Z,8Z,11Z,14Z,16E)-OH(18)); PA(22:5(4Z,7Z,10Z,13Z,16Z)/20:5(5Z,8Z,11Z,14Z,16E)-OH(18R)); PA(22:5(4Z,7Z,10Z,13Z,16Z)/20:5(5Z,8Z,11Z,14Z,17Z)); PA(22:5(4Z,7Z,10Z,13Z,16Z)/20:5(6E,8Z,11Z,14Z,17Z)-OH(5)); PA(22:5(4Z,7Z,10Z,13Z,16Z)/20:5(7Z,9Z,11E,13E,17Z)-3OH(5,6,15)); PA(22:5(4Z,7Z,10Z,13Z,16Z)/22:0); PA(22:5(4Z,7Z,10Z,13Z,16Z)/22:1(13Z)); PA(22:5(4Z,7Z,10Z,13Z,16Z)/22:2(13Z,16Z)); PA(22:5(4Z,7Z,10Z,13Z,16Z)/22:4(7Z,10Z,13Z,16Z)); PA(22:5(4Z,7Z,10Z,13Z,16Z)/22:5(4Z,7Z,10Z,13Z,16Z)); PA(22:5(4Z,7Z,10Z,13Z,16Z)/22:5(4Z,7Z,10Z,13Z,19Z)-O(16,17)); PA(22:5(4Z,7Z,10Z,13Z,16Z)/22:5(7Z,10Z,13Z,16Z,19Z)); PA(22:5(4Z,7Z,10Z,13Z,16Z)/22:6(4Z,7Z,10Z,12E,16Z,19Z)-OH(14)); PA(22:5(4Z,7Z,10Z,13Z,16Z)/22:6(4Z,7Z,10Z,13E,15E,19Z)-OH(17)); PA(22:5(4Z,7Z,10Z,13Z,16Z)/22:6(4Z,7Z,10Z,13Z,16Z,19Z)); PA(22:5(4Z,7Z,10Z,13Z,16Z)/22:6(4Z,7Z,11E,13Z,15E,19Z)-2OH(10S,17)); PA(22:5(4Z,7Z,10Z,13Z,16Z)/22:6(4Z,8Z,10Z,13Z,16Z,19Z)-OH(7)); PA(22:5(4Z,7Z,10Z,13Z,16Z)/22:6(5Z,7Z,10Z,13Z,16Z,19Z)-OH(4)); PA(22:5(4Z,7Z,10Z,13Z,16Z)/22:6(5Z,8E,10Z,13Z,15E,19Z)-2OH(7S, 17S)); PA(22:5(4Z,7Z,10Z,13Z,16Z)/24:0); PA(22:5(4Z,7Z,10Z,13Z,16Z)/24:1(15Z)); PA(22:5(4Z,7Z,10Z,13Z,16Z)/5-iso PGF2VI); PA(22:5(4Z,7Z,10Z,13Z,16Z)/6 keto-PGF1alpha); PA(22:5(4Z,7Z,10Z,13Z,16Z)/LTE4); PA(22:5(4Z,7Z,10Z,13Z,16Z)/PGD1); PA(22:5(4Z,7Z,10Z,13Z,16Z)/PGD2); PA(22:5(4Z,7Z,10Z,13Z,16Z)/PGE1); PA(22:5(4Z,7Z,10Z,13Z,16Z)/PGE2); PA(22:5(4Z,7Z,10Z,13Z,16Z)/PGF1alpha); PA(22:5(4Z,7Z,10Z,13Z,16Z)/PGF2alpha); PA(22:5(4Z,7Z,10Z,13Z,16Z)/PGJ2); PA(22:5(4Z,7Z,10Z,13Z,16Z)/TXB2); PA(22:5(4Z,7Z,10Z,13Z,19Z)-O(16,17)/10:0); PA(22:5(4Z,7Z,10Z,13Z,19Z)-O(16,17)/12:0); PA(22:5(4Z,7Z,10Z,13Z,19Z)-O(16,17)/13:0); PA(22:5(4Z,7Z,10Z,13Z,19Z)-O(16,17)/14:0); PA(22:5(4Z,7Z,10Z,13Z,19Z)-O(16,17)/14:1(9Z)); PA(22:5(4Z,7Z,10Z,13Z,19Z)-O(16,17)/15:0); PA(22:5(4Z,7Z,10Z,13Z,19Z)-O(16,17)/16:0); PA(22:5(4Z,7Z,10Z,13Z,19Z)-O(16,17)/16:1(9Z)); PA(22:5(4Z,7Z,10Z,13Z,19Z)-O(16,17)/17:0); PA(22:5(4Z,7Z,10Z,13Z,19Z)-O(16,17)/18:0); PA(22:5(4Z,7Z,10Z,13Z,19Z)-O(16,17)/18:1(11Z)); PA(22:5(4Z,7Z,10Z,13Z,19Z)-O(16,17)/18:1(9Z)); PA(22:5(4Z,7Z,10Z,13Z,19Z)-O(16,17)/18:2(9Z,11Z)); PA(22:5(4Z,7Z,10Z,13Z,19Z)-O(16,17)/18:2(9Z,12Z)); PA(22:5(4Z,7Z,10Z,13Z,19Z)-O(16,17)/18:3(6Z,9Z,12Z)); PA(22:5(4Z,7Z,10Z,13Z,19Z)-O(16,17)/18:3(9Z,12Z,15Z)); PA(22:5(4Z,7Z,10Z,13Z,19Z)-O(16,17)/18:4(6Z,9Z,12Z,15Z)); PA(22:5(4Z,7Z,10Z,13Z,19Z)-O(16,17)/19:0); PA(22:5(4Z,7Z,10Z,13Z,19Z)-O(16,17)/19:2(10Z,13Z)); PA(22:5(4Z,7Z,10Z,13Z,19Z)-O(16,17)/20:0); PA(22:5(4Z,7Z,10Z,13Z,19Z)-O(16,17)/20:1(11Z)); PA(22:5(4Z,7Z,10Z,13Z,19Z)-O(16,17)/20:2(11Z,14Z)); PA(22:5(4Z,7Z,10Z,13Z,19Z)-O(16,17)/20:3(5Z,8Z,11Z)); PA(22:5(4Z,7Z,10Z,13Z,19Z)-O(16,17)/20:3(8Z,11Z,14Z)); PA(22:5(4Z,7Z,10Z,13Z,19Z)-O(16,17)/20:4(5Z,8Z,11Z,14Z)); PA(22:5(4Z,7Z,10Z,13Z,19Z)-O(16,17)/20:4(8Z,11Z,14Z,17Z)); PA(22:5(4Z,7Z,10Z,13Z,19Z)-O(16,17)/20:5(5Z,8Z,11Z,14Z,17Z)); PA(22:5(4Z,7Z,10Z,13Z,19Z)-O(16,17)/21:0); PA(22:5(4Z,7Z,10Z,13Z,19Z)-O(16,17)/22:0); PA(22:5(4Z,7Z,10Z,13Z,19Z)-O(16,17)/22:1(13Z)); PA(22:5(4Z,7Z,10Z,13Z,19Z)-O(16,17)/22:2(13Z,16Z)); PA(22:5(4Z,7Z,10Z,13Z,19Z)-O(16,17)/22:4(7Z,10Z,13Z,16Z)); PA(22:5(4Z,7Z,10Z,13Z,19Z)-O(16,17)/22:5(4Z,7Z,10Z,13Z,16Z)); PA(22:5(4Z,7Z,10Z,13Z,19Z)-O(16,17)/22:5(7Z,10Z,13Z,16Z,19Z)); PA(22:5(4Z,7Z,10Z,13Z,19Z)-O(16,17)/22:6(4Z,7Z,10Z,13Z,16Z,19Z)); PA(22:5(4Z,7Z,10Z,13Z,19Z)-O(16,17)/24:0); PA(22:5(4Z,7Z,10Z,13Z,19Z)-O(16,17)/24:1(15Z)); PA(22:5(4Z,7Z,10Z,13Z,19Z)-O(16,17)/2:0); PA(22:5(4Z,7Z,10Z,13Z,19Z)-O(16,17)/8:0); PA(22:5(4Z,7Z,10Z,13Z,19Z)-O(16,17)/a-13:0); PA(22:5(4Z,7Z,10Z,13Z,19Z)-O(16,17)/a-15:0); PA(22:5(4Z,7Z,10Z,13Z,19Z)-O(16,17)/a-17:0); PA(22:5(4Z,7Z,10Z,13Z,19Z)-O(16,17)/a-21:0); PA(22:5(4Z,7Z,10Z,13Z,19Z)-O(16,17)/a-25:0); PA(22:5(4Z,7Z,10Z,13Z,19Z)-O(16,17)/i-12:0); PA(22:5(4Z,7Z,10Z,13Z,19Z)-O(16,17)/i-13:0); PA(22:5(4Z,7Z,10Z,13Z,19Z)-O(16,17)/i-14:0); PA(22:5(4Z,7Z,10Z,13Z,19Z)-O(16,17)/i-15:0); PA(22:5(4Z,7Z,10Z,13Z,19Z)-O(16,17)/i-16:0); PA(22:5(4Z,7Z,10Z,13Z,19Z)-O(16,17)/i-17:0); PA(22:5(4Z,7Z,10Z,13Z,19Z)-O(16,17)/i-18:0); PA(22:5(4Z,7Z,10Z,13Z,19Z)-O(16,17)/i-19:0); PA(22:5(4Z,7Z,10Z,13Z,19Z)-O(16,17)/i-20:0); PA(22:5(4Z,7Z,10Z,13Z,19Z)-O(16,17)/i-21:0); PA(22:5(4Z,7Z,10Z,13Z,19Z)-O(16,17)/i-22:0); PA(22:5(4Z,7Z,10Z,13Z,19Z)-O(16,17)/i-24:0); PA(22:5(4Z,7Z,10Z,13Z,19Z)-O(16,17)/P-16:0); PA(22:5(7Z,10Z,13Z,16Z,19Z)/14:0); PA(22:5(7Z,10Z,13Z,16Z,19Z)/14:1(9Z)); PA(22:5(7Z,10Z,13Z,16Z,19Z)/15:0); PA(22:5(7Z,10Z,13Z,16Z,19Z)/16:0); PA(22:5(7Z,10Z,13Z,16Z,19Z)/16:1(9Z)); PA(22:5(7Z,10Z,13Z,16Z,19Z)/18:0); PA(22:5(7Z,10Z,13Z,16Z,19Z)/18:1(11Z)); PA(22:5(7Z,10Z,13Z,16Z,19Z)/18:1(12Z)-2OH(9,10)); PA(22:5(7Z,10Z,13Z,16Z,19Z)/18:1(12Z)-O(9S,10R)); PA(22:5(7Z,10Z,13Z,16Z,19Z)/18:1(9Z)); PA(22:5(7Z,10Z,13Z,16Z,19Z)/18:1(9Z)-O(12,13)); PA(22:5(7Z,10Z,13Z,16Z,19Z)/18:2(10E,12Z)+=O(9)); PA(22:5(7Z,10Z,13Z,16Z,19Z)/18:2(9Z,11E)+=O(13)); PA(22:5(7Z,10Z,13Z,16Z,19Z)/18:2(9Z,12Z)); PA(22:5(7Z,10Z,13Z,16Z,19Z)/18:3(10,12,15)-OH(9)); PA(22:5(7Z,10Z,13Z,16Z,19Z)/18:3(6Z,9Z,12Z)); PA(22:5(7Z,10Z,13Z,16Z,19Z)/18:3(9,11,15)-OH(13)); PA(22:5(7Z,10Z,13Z,16Z,19Z)/18:3(9Z,12Z,15Z)); PA(22:5(7Z,10Z,13Z,16Z,19Z)/18:4(6Z,9Z,12Z,15Z)); PA(22:5(7Z,10Z,13Z,16Z,19Z)/20:0); PA(22:5(7Z,10Z,13Z,16Z,19Z)/20:1(11Z)); PA(22:5(7Z,10Z,13Z,16Z,19Z)/20:2(11Z,14Z)); PA(22:5(7Z,10Z,13Z,16Z,19Z)/20:3(5Z,11Z,14Z)-O(8,9)); PA(22:5(7Z,10Z,13Z,16Z,19Z)/20:3(5Z,8Z,11Z)); PA(22:5(7Z,10Z,13Z,16Z,19Z)/20:3(5Z,8Z,11Z)-O(14R,15S)); PA(22:5(7Z,10Z,13Z,16Z,19Z)/20:3(5Z,8Z,14Z)-O(11S,12R)); PA(22:5(7Z,10Z,13Z,16Z,19Z)/20:3(6,8,11)-OH(5)); PA(22:5(7Z,10Z,13Z,16Z,19Z)/20:3(8Z,11Z,14Z)); PA(22:5(7Z,10Z,13Z,16Z,19Z)/20:3(8Z,11Z,14Z)-2OH(5,6)); PA(22:5(7Z,10Z,13Z,16Z,19Z)/20:3(8Z,11Z,14Z)-O(5,6)); PA(22:5(7Z,10Z,13Z,16Z,19Z)/20:4(5E,8Z,12Z,14Z)-OH(11R)); PA(22:5(7Z,10Z,13Z,16Z,19Z)/20:4(5Z,7E,11Z,14Z)-OH(9)); PA(22:5(7Z,10Z,13Z,16Z,19Z)/20:4(5Z,8Z,10E,14Z)-OH(12S)); PA(22:5(7Z,10Z,13Z,16Z,19Z)/20:4(5Z,8Z,11Z,13E)+=O(15)); PA(22:5(7Z,10Z,13Z,16Z,19Z)/20:4(5Z,8Z,11Z,13E)-OH(15S)); PA(22:5(7Z,10Z,13Z,16Z,19Z)/20:4(5Z,8Z,11Z,14Z)); PA(22:5(7Z,10Z,13Z,16Z,19Z)/20:4(5Z,8Z,11Z,14Z)-OH(16R)); PA(22:5(7Z,10Z,13Z,16Z,19Z)/20:4(5Z,8Z,11Z,14Z)-OH(17)); PA(22:5(7Z,10Z,13Z,16Z,19Z)/20:4(5Z,8Z,11Z,14Z)-OH(18R)); PA(22:5(7Z,10Z,13Z,16Z,19Z)/20:4(5Z,8Z,11Z,14Z)-OH(19S)); PA(22:5(7Z,10Z,13Z,16Z,19Z)/20:4(5Z,8Z,11Z,14Z)-OH(20)); PA(22:5(7Z,10Z,13Z,16Z,19Z)/20:4(6E,8Z,11Z,13E)-2OH(5S,15S)); PA(22:5(7Z,10Z,13Z,16Z,19Z)/20:4(6E,8Z,11Z,14Z)+=O(5)); PA(22:5(7Z,10Z,13Z,16Z,19Z)/20:4(6E,8Z,11Z,14Z)-OH(5S)); PA(22:5(7Z,10Z,13Z,16Z,19Z)/20:4(6Z,8E,10E,14Z)-2OH(5S,12R)); PA(22:5(7Z,10Z,13Z,16Z,19Z)/20:4(7E,9E,11Z,13E)-3OH(5S,6R,15S)); PA(22:5(7Z,10Z,13Z,16Z,19Z)/20:4(8Z,11Z,14Z,17Z)); PA(22:5(7Z,10Z,13Z,16Z,19Z)/20:4(8Z,11Z,14Z,17Z)-2OH(5S,6R)); PA(22:5(7Z,10Z,13Z,16Z,19Z)/20:5(5Z,8Z,10E,14Z,17Z)-OH(12)); PA(22:5(7Z,10Z,13Z,16Z,19Z)/20:5(5Z,8Z,11Z,14Z,16E)-OH(18)); PA(22:5(7Z,10Z,13Z,16Z,19Z)/20:5(5Z,8Z,11Z,14Z,16E)-OH(18R)); PA(22:5(7Z,10Z,13Z,16Z,19Z)/20:5(5Z,8Z,11Z,14Z,17Z)); PA(22:5(7Z,10Z,13Z,16Z,19Z)/20:5(6E,8Z,11Z,14Z,17Z)-OH(5)); PA(22:5(7Z,10Z,13Z,16Z,19Z)/20:5(7Z,9Z,11E,13E,17Z)-3OH(5,6,15)); PA(22:5(7Z,10Z,13Z,16Z,19Z)/22:0); PA(22:5(7Z,10Z,13Z,16Z,19Z)/22:1(13Z)); PA(22:5(7Z,10Z,13Z,16Z,19Z)/22:2(13Z,16Z)); PA(22:5(7Z,10Z,13Z,16Z,19Z)/22:4(7Z,10Z,13Z,16Z)); PA(22:5(7Z,10Z,13Z,16Z,19Z)/22:5(4Z,7Z,10Z,13Z,16Z)); PA(22:5(7Z,10Z,13Z,16Z,19Z)/22:5(4Z,7Z,10Z,13Z,19Z)-O(16,17)); PA(22:5(7Z,10Z,13Z,16Z,19Z)/22:5(7Z,10Z,13Z,16Z,19Z)); PA(22:5(7Z,10Z,13Z,16Z,19Z)/22:6(4Z,7Z,10Z,12E,16Z,19Z)-OH(14)); PA(22:5(7Z,10Z,13Z,16Z,19Z)/22:6(4Z,7Z,10Z,13E,15E,19Z)-OH(17)); PA(22:5(7Z,10Z,13Z,16Z,19Z)/22:6(4Z,7Z,10Z,13Z,16Z,19Z)); PA(22:5(7Z,10Z,13Z,16Z,19Z)/22:6(4Z,7Z,11E,13Z,15E,19Z)-2OH(10S,17)); PA(22:5(7Z,10Z,13Z,16Z,19Z)/22:6(4Z,8Z,10Z,13Z,16Z,19Z)-OH(7)); PA(22:5(7Z,10Z,13Z,16Z,19Z)/22:6(5Z,7Z,10Z,13Z,16Z,19Z)-OH(4)); PA(22:5(7Z,10Z,13Z,16Z,19Z)/22:6(5Z,8E,10Z,13Z,15E,19Z)-2OH(7S, 17S)); PA(22:5(7Z,10Z,13Z,16Z,19Z)/24:0); PA(22:5(7Z,10Z,13Z,16Z,19Z)/24:1(15Z)); PA(22:5(7Z,10Z,13Z,16Z,19Z)/5-iso PGF2VI); PA(22:5(7Z,10Z,13Z,16Z,19Z)/6 keto-PGF1alpha); PA(22:5(7Z,10Z,13Z,16Z,19Z)/LTE4); PA(22:5(7Z,10Z,13Z,16Z,19Z)/PGD1); PA(22:5(7Z,10Z,13Z,16Z,19Z)/PGD2); PA(22:5(7Z,10Z,13Z,16Z,19Z)/PGE1); PA(22:5(7Z,10Z,13Z,16Z,19Z)/PGE2); PA(22:5(7Z,10Z,13Z,16Z,19Z)/PGF1alpha); PA(22:5(7Z,10Z,13Z,16Z,19Z)/PGF2alpha); PA(22:5(7Z,10Z,13Z,16Z,19Z)/PGJ2); PA(22:5(7Z,10Z,13Z,16Z,19Z)/TXB2); PA(22:6(4Z,7Z,10Z,12E,16Z,19Z)-OH(14)/10:0); PA(22:6(4Z,7Z,10Z,12E,16Z,19Z)-OH(14)/12:0); PA(22:6(4Z,7Z,10Z,12E,16Z,19Z)-OH(14)/13:0); PA(22:6(4Z,7Z,10Z,12E,16Z,19Z)-OH(14)/14:0); PA(22:6(4Z,7Z,10Z,12E,16Z,19Z)-OH(14)/14:1(9Z)); PA(22:6(4Z,7Z,10Z,12E,16Z,19Z)-OH(14)/15:0); PA(22:6(4Z,7Z,10Z,12E,16Z,19Z)-OH(14)/16:0); PA(22:6(4Z,7Z,10Z,12E,16Z,19Z)-OH(14)/16:1(9Z)); PA(22:6(4Z,7Z,10Z,12E,16Z,19Z)-OH(14)/17:0); PA(22:6(4Z,7Z,10Z,12E,16Z,19Z)-OH(14)/18:0); PA(22:6(4Z,7Z,10Z,12E,16Z,19Z)-OH(14)/18:1(11Z)); PA(22:6(4Z,7Z,10Z,12E,16Z,19Z)-OH(14)/18:1(9Z)); PA(22:6(4Z,7Z,10Z,12E,16Z,19Z)-OH(14)/18:2(9Z,11Z)); PA(22:6(4Z,7Z,10Z,12E,16Z,19Z)-OH(14)/18:2(9Z,12Z)); PA(22:6(4Z,7Z,10Z,12E,16Z,19Z)-OH(14)/18:3(6Z,9Z,12Z)); PA(22:6(4Z,7Z,10Z,12E,16Z,19Z)-OH(14)/18:3(9Z,12Z,15Z)); PA(22:6(4Z,7Z,10Z,12E,16Z,19Z)-OH(14)/18:4(6Z,9Z,12Z,15Z)); PA(22:6(4Z,7Z,10Z,12E,16Z,19Z)-OH(14)/19:0); PA(22:6(4Z,7Z,10Z,12E,16Z,19Z)-OH(14)/19:2(10Z,13Z)); PA(22:6(4Z,7Z,10Z,12E,16Z,19Z)-OH(14)/20:0); PA(22:6(4Z,7Z,10Z,12E,16Z,19Z)-OH(14)/20:1(11Z)); PA(22:6(4Z,7Z,10Z,12E,16Z,19Z)-OH(14)/20:3(5Z,8Z,11Z)); PA(22:6(4Z,7Z,10Z,12E,16Z,19Z)-OH(14)/20:3(8Z,11Z,14Z)); PA(22:6(4Z,7Z,10Z,12E,16Z,19Z)-OH(14)/20:4(5Z,8Z,11Z,14Z)); PA(22:6(4Z,7Z,10Z,12E,16Z,19Z)-OH(14)/20:4(8Z,11Z,14Z,17Z)); PA(22:6(4Z,7Z,10Z,12E,16Z,19Z)-OH(14)/20:5(5Z,8Z,11Z,14Z,17Z)); PA(22:6(4Z,7Z,10Z,12E,16Z,19Z)-OH(14)/21:0); PA(22:6(4Z,7Z,10Z,12E,16Z,19Z)-OH(14)/22:0); PA(22:6(4Z,7Z,10Z,12E,16Z,19Z)-OH(14)/22:1(13Z)); PA(22:6(4Z,7Z,10Z,12E,16Z,19Z)-OH(14)/22:2(13Z,16Z)); PA(22:6(4Z,7Z,10Z,12E,16Z,19Z)-OH(14)/22:4(7Z,10Z,13Z,16Z)); PA(22:6(4Z,7Z,10Z,12E,16Z,19Z)-OH(14)/22:5(4Z,7Z,10Z,13Z,16Z)); PA(22:6(4Z,7Z,10Z,12E,16Z,19Z)-OH(14)/22:5(7Z,10Z,13Z,16Z,19Z)); PA(22:6(4Z,7Z,10Z,12E,16Z,19Z)-OH(14)/22:6(4Z,7Z,10Z,13Z,16Z,19Z)); PA(22:6(4Z,7Z,10Z,12E,16Z,19Z)-OH(14)/24:0); PA(22:6(4Z,7Z,10Z,12E,16Z,19Z)-OH(14)/24:1(15Z)); PA(22:6(4Z,7Z,10Z,12E,16Z,19Z)-OH(14)/2:0); PA(22:6(4Z,7Z,10Z,12E,16Z,19Z)-OH(14)/8:0); PA(22:6(4Z,7Z,10Z,12E,16Z,19Z)-OH(14)/a-13:0); PA(22:6(4Z,7Z,10Z,12E,16Z,19Z)-OH(14)/a-15:0); PA(22:6(4Z,7Z,10Z,12E,16Z,19Z)-OH(14)/a-17:0); PA(22:6(4Z,7Z,10Z,12E,16Z,19Z)-OH(14)/a-21:0); PA(22:6(4Z,7Z,10Z,12E,16Z,19Z)-OH(14)/a-25:0); PA(22:6(4Z,7Z,10Z,12E,16Z,19Z)-OH(14)/i-12:0); PA(22:6(4Z,7Z,10Z,12E,16Z,19Z)-OH(14)/i-13:0); PA(22:6(4Z,7Z,10Z,12E,16Z,19Z)-OH(14)/i-14:0); PA(22:6(4Z,7Z,10Z,12E,16Z,19Z)-OH(14)/i-15:0); PA(22:6(4Z,7Z,10Z,12E,16Z,19Z)-OH(14)/i-16:0); PA(22:6(4Z,7Z,10Z,12E,16Z,19Z)-OH(14)/i-17:0); PA(22:6(4Z,7Z,10Z,12E,16Z,19Z)-OH(14)/i-18:0); PA(22:6(4Z,7Z,10Z,12E,16Z,19Z)-OH(14)/i-19:0); PA(22:6(4Z,7Z,10Z,12E,16Z,19Z)-OH(14)/i-20:0); PA(22:6(4Z,7Z,10Z,12E,16Z,19Z)-OH(14)/i-21:0); PA(22:6(4Z,7Z,10Z,12E,16Z,19Z)-OH(14)/i-22:0); PA(22:6(4Z,7Z,10Z,12E,16Z,19Z)-OH(14)/i-24:0); PA(22:6(4Z,7Z,10Z,12E,16Z,19Z)-OH(14)/P-16:0); PA(22:6(4Z,7Z,10Z,13E,15E,19Z)-OH(17)/10:0); PA(22:6(4Z,7Z,10Z,13E,15E,19Z)-OH(17)/12:0); PA(22:6(4Z,7Z,10Z,13E,15E,19Z)-OH(17)/13:0); PA(22:6(4Z,7Z,10Z,13E,15E,19Z)-OH(17)/14:0); PA(22:6(4Z,7Z,10Z,13E,15E,19Z)-OH(17)/14:1(9Z)); PA(22:6(4Z,7Z,10Z,13E,15E,19Z)-OH(17)/15:0); PA(22:6(4Z,7Z,10Z,13E,15E,19Z)-OH(17)/16:0); PA(22:6(4Z,7Z,10Z,13E,15E,19Z)-OH(17)/16:1(9Z)); PA(22:6(4Z,7Z,10Z,13E,15E,19Z)-OH(17)/17:0); PA(22:6(4Z,7Z,10Z,13E,15E,19Z)-OH(17)/18:0); PA(22:6(4Z,7Z,10Z,13E,15E,19Z)-OH(17)/18:1(11Z)); PA(22:6(4Z,7Z,10Z,13E,15E,19Z)-OH(17)/18:1(9Z)); PA(22:6(4Z,7Z,10Z,13E,15E,19Z)-OH(17)/18:2(9Z,11Z)); PA(22:6(4Z,7Z,10Z,13E,15E,19Z)-OH(17)/18:2(9Z,12Z)); PA(22:6(4Z,7Z,10Z,13E,15E,19Z)-OH(17)/18:3(6Z,9Z,12Z)); PA(22:6(4Z,7Z,10Z,13E,15E,19Z)-OH(17)/18:3(9Z,12Z,15Z)); PA(22:6(4Z,7Z,10Z,13E,15E,19Z)-OH(17)/18:4(6Z,9Z,12Z,15Z)); PA(22:6(4Z,7Z,10Z,13E,15E,19Z)-OH(17)/19:0); PA(22:6(4Z,7Z,10Z,13E,15E,19Z)-OH(17)/19:2(10Z,13Z)); PA(22:6(4Z,7Z,10Z,13E,15E,19Z)-OH(17)/20:0); PA(22:6(4Z,7Z,10Z,13E,15E,19Z)-OH(17)/20:1(11Z)); PA(22:6(4Z,7Z,10Z,13E,15E,19Z)-OH(17)/20:2(11Z,14Z)); PA(22:6(4Z,7Z,10Z,13E,15E,19Z)-OH(17)/20:3(5Z,8Z,11Z)); PA(22:6(4Z,7Z,10Z,13E,15E,19Z)-OH(17)/20:3(8Z,11Z,14Z)); PA(22:6(4Z,7Z,10Z,13E,15E,19Z)-OH(17)/20:4(5Z,8Z,11Z,14Z)); PA(22:6(4Z,7Z,10Z,13E,15E,19Z)-OH(17)/20:4(8Z,11Z,14Z,17Z)); PA(22:6(4Z,7Z,10Z,13E,15E,19Z)-OH(17)/20:5(5Z,8Z,11Z,14Z,17Z)); PA(22:6(4Z,7Z,10Z,13E,15E,19Z)-OH(17)/21:0); PA(22:6(4Z,7Z,10Z,13E,15E,19Z)-OH(17)/22:0); PA(22:6(4Z,7Z,10Z,13E,15E,19Z)-OH(17)/22:1(13Z)); PA(22:6(4Z,7Z,10Z,13E,15E,19Z)-OH(17)/22:2(13Z,16Z)); PA(22:6(4Z,7Z,10Z,13E,15E,19Z)-OH(17)/22:4(7Z,10Z,13Z,16Z)); PA(22:6(4Z,7Z,10Z,13E,15E,19Z)-OH(17)/22:5(4Z,7Z,10Z,13Z,16Z)); PA(22:6(4Z,7Z,10Z,13E,15E,19Z)-OH(17)/22:5(7Z,10Z,13Z,16Z,19Z)); PA(22:6(4Z,7Z,10Z,13E,15E,19Z)-OH(17)/22:6(4Z,7Z,10Z,13Z,16Z,19Z)); PA(22:6(4Z,7Z,10Z,13E,15E,19Z)-OH(17)/24:0); PA(22:6(4Z,7Z,10Z,13E,15E,19Z)-OH(17)/24:1(15Z)); PA(22:6(4Z,7Z,10Z,13E,15E,19Z)-OH(17)/2:0); PA(22:6(4Z,7Z,10Z,13E,15E,19Z)-OH(17)/8:0); PA(22:6(4Z,7Z,10Z,13E,15E,19Z)-OH(17)/a-13:0); PA(22:6(4Z,7Z,10Z,13E,15E,19Z)-OH(17)/a-15:0); PA(22:6(4Z,7Z,10Z,13E,15E,19Z)-OH(17)/a-17:0); PA(22:6(4Z,7Z,10Z,13E,15E,19Z)-OH(17)/a-21:0); PA(22:6(4Z,7Z,10Z,13E,15E,19Z)-OH(17)/a-25:0); PA(22:6(4Z,7Z,10Z,13E,15E,19Z)-OH(17)/i-12:0); PA(22:6(4Z,7Z,10Z,13E,15E,19Z)-OH(17)/i-13:0); PA(22:6(4Z,7Z,10Z,13E,15E,19Z)-OH(17)/i-14:0); PA(22:6(4Z,7Z,10Z,13E,15E,19Z)-OH(17)/i-15:0); PA(22:6(4Z,7Z,10Z,13E,15E,19Z)-OH(17)/i-16:0); PA(22:6(4Z,7Z,10Z,13E,15E,19Z)-OH(17)/i-17:0); PA(22:6(4Z,7Z,10Z,13E,15E,19Z)-OH(17)/i-18:0); PA(22:6(4Z,7Z,10Z,13E,15E,19Z)-OH(17)/i-19:0); PA(22:6(4Z,7Z,10Z,13E,15E,19Z)-OH(17)/i-20:0); PA(22:6(4Z,7Z,10Z,13E,15E,19Z)-OH(17)/i-21:0); PA(22:6(4Z,7Z,10Z,13E,15E,19Z)-OH(17)/i-22:0); PA(22:6(4Z,7Z,10Z,13E,15E,19Z)-OH(17)/i-24:0); PA(22:6(4Z,7Z,10Z,13E,15E,19Z)-OH(17)/P-16:0); PA(22:6(4Z,7Z,10Z,13Z,16Z,19Z)/14:0); PA(22:6(4Z,7Z,10Z,13Z,16Z,19Z)/14:1(9Z)); PA(22:6(4Z,7Z,10Z,13Z,16Z,19Z)/15:0); PA(22:6(4Z,7Z,10Z,13Z,16Z,19Z)/16:0); PA(22:6(4Z,7Z,10Z,13Z,16Z,19Z)/16:1(9Z)); PA(22:6(4Z,7Z,10Z,13Z,16Z,19Z)/18:0); PA(22:6(4Z,7Z,10Z,13Z,16Z,19Z)/18:1(11Z)); PA(22:6(4Z,7Z,10Z,13Z,16Z,19Z)/18:1(12Z)-2OH(9,10)); PA(22:6(4Z,7Z,10Z,13Z,16Z,19Z)/18:1(12Z)-O(9S,10R)); PA(22:6(4Z,7Z,10Z,13Z,16Z,19Z)/18:1(9Z)); PA(22:6(4Z,7Z,10Z,13Z,16Z,19Z)/18:1(9Z)-O(12,13)); PA(22:6(4Z,7Z,10Z,13Z,16Z,19Z)/18:2(10E,12Z)+=O(9)); PA(22:6(4Z,7Z,10Z,13Z,16Z,19Z)/18:2(9Z,11E)+=O(13)); PA(22:6(4Z,7Z,10Z,13Z,16Z,19Z)/18:2(9Z,12Z)); PA(22:6(4Z,7Z,10Z,13Z,16Z,19Z)/18:3(10,12,15)-OH(9)); PA(22:6(4Z,7Z,10Z,13Z,16Z,19Z)/18:3(6Z,9Z,12Z)); PA(22:6(4Z,7Z,10Z,13Z,16Z,19Z)/18:3(9,11,15)-OH(13)); PA(22:6(4Z,7Z,10Z,13Z,16Z,19Z)/18:3(9Z,12Z,15Z)); PA(22:6(4Z,7Z,10Z,13Z,16Z,19Z)/18:4(6Z,9Z,12Z,15Z)); PA(22:6(4Z,7Z,10Z,13Z,16Z,19Z)/20:0); PA(22:6(4Z,7Z,10Z,13Z,16Z,19Z)/20:1(11Z)); PA(22:6(4Z,7Z,10Z,13Z,16Z,19Z)/20:2(11Z,14Z)); PA(22:6(4Z,7Z,10Z,13Z,16Z,19Z)/20:3(5Z,11Z,14Z)-O(8,9)); PA(22:6(4Z,7Z,10Z,13Z,16Z,19Z)/20:3(5Z,8Z,11Z)); PA(22:6(4Z,7Z,10Z,13Z,16Z,19Z)/20:3(5Z,8Z,11Z)-O(14R,15S)); PA(22:6(4Z,7Z,10Z,13Z,16Z,19Z)/20:3(5Z,8Z,14Z)-O(11S,12R)); PA(22:6(4Z,7Z,10Z,13Z,16Z,19Z)/20:3(6,8,11)-OH(5)); PA(22:6(4Z,7Z,10Z,13Z,16Z,19Z)/20:3(8Z,11Z,14Z)); PA(22:6(4Z,7Z,10Z,13Z,16Z,19Z)/20:3(8Z,11Z,14Z)-2OH(5,6)); PA(22:6(4Z,7Z,10Z,13Z,16Z,19Z)/20:3(8Z,11Z,14Z)-O(5,6)); PA(22:6(4Z,7Z,10Z,13Z,16Z,19Z)/20:4(5E,8Z,12Z,14Z)-OH(11R)); PA(22:6(4Z,7Z,10Z,13Z,16Z,19Z)/20:4(5Z,7E,11Z,14Z)-OH(9)); PA(22:6(4Z,7Z,10Z,13Z,16Z,19Z)/20:4(5Z,8Z,10E,14Z)-OH(12S)); PA(22:6(4Z,7Z,10Z,13Z,16Z,19Z)/20:4(5Z,8Z,11Z,13E)+=O(15)); PA(22:6(4Z,7Z,10Z,13Z,16Z,19Z)/20:4(5Z,8Z,11Z,13E)-OH(15S)); PA(22:6(4Z,7Z,10Z,13Z,16Z,19Z)/20:4(5Z,8Z,11Z,14Z)); PA(22:6(4Z,7Z,10Z,13Z,16Z,19Z)/20:4(5Z,8Z,11Z,14Z)-OH(16R)); PA(22:6(4Z,7Z,10Z,13Z,16Z,19Z)/20:4(5Z,8Z,11Z,14Z)-OH(17)); PA(22:6(4Z,7Z,10Z,13Z,16Z,19Z)/20:4(5Z,8Z,11Z,14Z)-OH(18R)); PA(22:6(4Z,7Z,10Z,13Z,16Z,19Z)/20:4(5Z,8Z,11Z,14Z)-OH(19S)); PA(22:6(4Z,7Z,10Z,13Z,16Z,19Z)/20:4(5Z,8Z,11Z,14Z)-OH(20)); PA(22:6(4Z,7Z,10Z,13Z,16Z,19Z)/20:4(6E,8Z,11Z,13E)-2OH(5S,15S)); PA(22:6(4Z,7Z,10Z,13Z,16Z,19Z)/20:4(6E,8Z,11Z,14Z)+=O(5)); PA(22:6(4Z,7Z,10Z,13Z,16Z,19Z)/20:4(6E,8Z,11Z,14Z)-OH(5S)); PA(22:6(4Z,7Z,10Z,13Z,16Z,19Z)/20:4(6Z,8E,10E,14Z)-2OH(5S,12R)); PA(22:6(4Z,7Z,10Z,13Z,16Z,19Z)/20:4(7E,9E,11Z,13E)-3OH(5S,6R,15S))

Protein: 1-phosphatidylinositol 4,5-bisphosphate phosphodiesterase delta-3 (gene PLCD3, UniProt Q8N3E9, HMDBP04457, locus 17q21.31); also called PLC-delta-3, Phosphoinositide phospholipase C-delta-3, Phospholipase C-delta-3 (part 20 of 23)